Inositol phosphate metabolism in Dysgonomonas gadei ATCC BAA-286
Subsystem of AGORA 1.03 Dysgonomonas gadei ATCC BAA-286, a genome-scale metabolic model of Dysgonomonas gadei ATCC BAA-286. It holds 6 reactions and 8 genes.

- 1D-myo-inositol 1-phosphate(2-) <=> D-Glucose 6-phosphate in the cytosol. Myo-inositol-1-phosphate isomerase, encoded by g.3127.peg.3718.
- H2O + 1D-myo-inositol 1-phosphate(2-) => myo-inositol + phosphate in the cytosol. Myo-Inositol 1-Phosphatase (EC 3.1.3.25), encoded by g.3127.peg.3235.
- myo-inositol + NAD+ => 2-Inosose + H+ + NADH in the cytosol. inositol 2 dehydrogenase (EC 1.1.1.18), encoded by g.3127.peg.3336 or g.3127.peg.126 or g.3127.peg.1681 or g.3127.peg.3450 or g.3127.peg.700.
- 2-Inosose => D-2,3-Diketo 4-deoxy-epi-inositol + H2O in the cytosol. 2-Inosose dehydratase (EC 4.2.1.44), encoded by g.3127.peg.2492.
- H2O + 1D-myo-inositol 3-phosphate(2-) => myo-inositol + phosphate in the cytosol. Myo-Inositol 3-Phosphatase (EC 3.1.3.25), encoded by g.3127.peg.3235.
- H2O + 1D-myo-inositol 4-phosphate(2-) => myo-inositol + phosphate in the cytosol. Myo-Inositol 4-Phosphatase (EC 3.1.3.25), encoded by g.3127.peg.3235.

Genes: g.3127.peg.2492, g.3127.peg.3336, g.3127.peg.126, g.3127.peg.1681, g.3127.peg.3450, g.3127.peg.700, g.3127.peg.3718, g.3127.peg.3235